One subsystem of 1307427.5 (emmamglass/PATHGENN), a genome-scale metabolic model of Fusobacterium vincentii ChDC F8: 7 reactions and 11 genes.
The model file names no subsystems; reactions are grouped by the subsystem or pathway that their identifiers have in BiGG, VMH, KEGG or MetaCyc, so a group may be only a fragment of its pathway.
Identifiers like fnt:HMPREF0405_00398 are KEGG genes, often of other species, which seem to stand in for this genome's matching genes.

1. (R)-S-Lactoylglutathione methylglyoxal-lyase (isomerizing), EC 4.4.1.5
   (R)-S-Lactoylglutathione ⇌ GSH + 2-Oxopropanal  (cytosol)
   Genes: fnt:HMPREF0405_00398 or fnc:HMPREF0946_00509

2. Glyoxalase Ii, EC 3.1.2.6
   H2O + (R)-S-Lactoylglutathione ⇌ GSH + H+ + D-Lactate  (cytosol)
   Genes: fnt:HMPREF0405_00630 or haxi:HAALTHF_35130n or ssif:AL483_04090

3. D-Lactate Dehydrogenase, EC 1.1.1.28
   D-Lactate + NAD ⇌ NADH + Pyruvate + H+  (cytosol)
   Genes: fnc:HMPREF0946_00041 or fnc:HMPREF0946_00060

4. NTP:pyruvate O2-phosphotransferase, EC 2.7.1.40
   NTP + Pyruvate ⇌ NDP + Phosphoenolpyruvate + H+  (cytosol)
   Genes: fnt:HMPREF0405_01793

5. Ppdk, EC 2.7.9.1
   ATP + Phosphate + Pyruvate → PPi + AMP + Phosphoenolpyruvate + 2 H+  (cytosol)
   Genes: fnc:HMPREF0946_00278

6. Pyruvate Formate Lyase, EC 2.3.1.54
   CoA + Pyruvate ⇌ Acetyl-CoA + Formate  (cytosol)
   Genes: fnc:HMPREF0946_01047

7. Oxaloacetate Carboxy-Lyase (Pyruvate-Forming), EC 1.1.1.38, 1.1.1.40, 4.1.1.112
   Oxaloacetate + H+ → CO2 + Pyruvate  (cytosol)
   Genes: fnc:HMPREF0946_02021

Subsystem: Pyruvate metabolism